One subsystem of AGORA2 Bifidobacterium animalis subsp lactis BLC1, a genome-scale metabolic model of Bifidobacterium animalis subsp lactis BLC1, version 2.01: 7 reactions and 1 gene.

- glycochenodeoxycholate + H2O → chenodeoxycholate + Glycine + H+ in the extracellular space. Glycochenodeoxycholate hydrolysis by bile salt hydrolase (EC 3.5.1.24), encoded by 1075106.4.855.peg.
- glycocholate + H2O → Cholate + Glycine + H+ in the extracellular space. Glycocholate hydrolysis by bile salt hydrolase (EC 3.5.1.24), encoded by 1075106.4.855.peg.
- Glycodeoxycholic Acid + H2O → deoxycholic acid + Glycine + H+ in the extracellular space. Glycodeoxycholate hydrolysis by bile salt hydrolase (EC 3.5.1.24), no gene assigned.
- H2O + taurochenodeoxycholate → chenodeoxycholate + H+ + Taurine in the extracellular space. Taurochenodeoxycholate hydrolysis by bile salt hydrolase (EC 3.5.1.24, EC 3.5.1.74), encoded by 1075106.4.855.peg.
- H2O + taurocholate → Cholate + H+ + Taurine in the extracellular space. Taurocholate hydrolysis by bile salt hydrolase (EC 3.5.1.24), encoded by 1075106.4.855.peg.
- H2O + Taurodeoxycholic acid → deoxycholic acid + Taurine in the extracellular space. Taurodeoxycholate hydrolysis by bile salt hydrolase (EC 3.5.1.24), no gene assigned.
- taurolithocholate + H2O → lithocholate + Taurine in the extracellular space. Taurolithocholate hydrolysis by bile salt hydrolase (EC 3.5.1.24), no gene assigned.

Subsystem: Bile acid metabolism